1950698.0 (lanl/friendlyNets): Valine, leucine and isoleucine degradation
Organism: Bacteroidales bacterium UBA6428
18 reactions and 11 genes.
The model file names no subsystems; reactions are grouped by the subsystem or pathway that their identifiers have in BiGG, VMH, KEGG or MetaCyc, so a group may be only a fragment of its pathway.

reaction | equation | compartment | EC | gene rule | PMID
rxn01355_c0: Propanoyl-CoA:carbon-dioxide ligase (ADP-forming) | Propionyl-CoA + ATP + H2CO3 → D-methylmalonyl-CoA + ADP + Phosphate + H+ | cytosol | 6.4.1.3 | MDA3823438.1 or MDA3823136.1 | -
rxn01996_c0: Methylmalonyl-CoA epimerase | L-methylmalonyl-CoA ⇌ D-methylmalonyl-CoA | cytosol | 5.1.99.1 | MDA3823480.1 | -
rxn01925_c0: 2-methylpropanoyl-CoA:enzyme N6-(dihydrolipoyl)lysine S-(2-methylpropanoyl)transferase | Dihydrolipoamide + Isobutyryl-CoA ⇌ CoA + S-(2-Methylpropionyl)-dihydrolipoamide | cytosol | 2.3.1.168 | MDA3823079.1 | -
rxn07431_c0: rxn07431 | Lipoamide + 2-Methyl-1-hydroxypropyl-TPP ⇌ TPP + S-(2-Methylpropionyl)-dihydrolipoamide | cytosol | 1.2.4.4 | MDA3822475.1 and MDA3822475.1 | -
rxn07434_c0: rxn07434 | 3MOP + TPP + H+ → 2-Methyl-1-hydroxybutyl-TPP + CO2 | cytosol | 1.2.4.4 | MDA3822475.1 and MDA3822475.1 | -
rxn07435_c0: rxn07435 | Lipoamide + 2-Methyl-1-hydroxybutyl-TPP ⇌ S-(2-Methylbutanoyl)-dihydrolipoamide-E + TPP | cytosol | 1.2.4.4 | MDA3822475.1 and MDA3822475.1 | -
rxn07433_c0: rxn07433 | 3-Methyl-1-hydroxybutyl-TPP + Lipoamide ⇌ S-(3-Methylbutanoyl)-dihydrolipoamide-E + TPP | cytosol | 1.2.4.4 | MDA3822475.1 and MDA3822475.1 | -
rxn07430_c0: rxn07430 | TPP + H+ + 3-Methyl-2-oxobutanoate → CO2 + 2-Methyl-1-hydroxypropyl-TPP | cytosol | 1.2.4.4 | MDA3822475.1 and MDA3822475.1 | -
rxn07432_c0: rxn07432 | TPP + H+ + 4MOP → CO2 + 3-Methyl-1-hydroxybutyl-TPP | cytosol | 1.2.4.4 | MDA3822475.1 and MDA3822475.1 | -
rxn06586_c0: 3-methylbutanoyl-CoA:enzyme N6-(dihydrolipoyl)lysine S-(3-methylbutanoyl)transferase | Isovaleryl-CoA + Dihydrolipoamide ⇌ CoA + S-(3-Methylbutanoyl)-dihydrolipoamide-E | cytosol | 2.3.1.168 | MDA3823079.1 | -
rxn06335_c0: (S)-2-methylbutanoyl-CoA:enzyme N6-(dihydrolipoyl)lysine S-(2-methylbutanoyl)transferase | 2-Methylbutyryl-CoA + Dihydrolipoamide ⇌ CoA + S-(2-Methylbutanoyl)-dihydrolipoamide-E | cytosol | 2.3.1.168 | MDA3823079.1 | -
rxn01504_c0: (S)-3-Hydroxy-3-methylglutaryl-CoA hydro-lyase (trans-3-methylglutaconyl-CoA-forming) | HMG-CoA ⇌ 3-Methylglutaconyl-CoA + H2O | cytosol | 4.2.1.18 | MDA3823534.1 | -
rxn01575_c0: L-Isoleucine:2-oxoglutarate aminotransferase | L-Isoleucine + 2-Oxoglutarate ⇌ L-Glutamate + 3MOP | cytosol | 2.6.1.42 | MDA3822937.1 | -
rxn00903_c0: L-Valine:2-oxoglutarate aminotransferase | L-Valine + 2-Oxoglutarate ⇌ L-Glutamate + 3-Methyl-2-oxobutanoate | cytosol | 2.6.1.42, 2.6.1.6 | MDA3822937.1 | -
rxn00806_c0: L-Leucine:2-oxoglutarate aminotransferase | 2-Oxoglutarate + L-Leucine ⇌ 4MOP + L-Glutamate | cytosol | 2.6.1.42, 2.6.1.6, 2.6.1.67 | MDA3822937.1 | -
rxn00602_c0: (R)-Methylmalonyl-CoA CoA-carbonylmutase | L-methylmalonyl-CoA ⇌ Succinyl-CoA | cytosol | 5.4.99.2 | MDA3823738.1 or MDA3823739.1 | -
rxn02889_c0: 3-Methylcrotonoyl-CoA:carbon-dioxide ligase (ADP-forming) | Dimethylacryloyl-CoA + ATP + H2CO3 → ADP + Phosphate + H+ + 3-Methylglutaconyl-CoA | cytosol | 6.4.1.4 | MDA3823533.1 | -
rxn00676_c0: acetyl-CoA:propanoyl-CoA 2-C-acetyltransferase | Acetyl-CoA + Propionyl-CoA ⇌ 2-Methylacetoacetyl-CoA + CoA | cytosol | 2.3.1.16, 2.3.1.9 | MDA3822261.1 | -